One subsystem of NT5023 (franciscozorrilla/melanie_screen_GEMs), a genome-scale metabolic model of an organism or community that the file does not name: 10 reactions and 10 genes.
The model file names no subsystems; reactions are grouped by the subsystem or pathway that their identifiers have in BiGG, VMH, KEGG or MetaCyc, so a group may be only a fragment of its pathway.

1. Fumarate reductase
   Fumarate + Menaquinol 8 → Menaquinone 8 + Succinate  (cytosol)
   Genes: LR134354_1_1755 or (LR134354_1_1755 and LR134354_1_1756)

2. Succinyl-CoA synthetase (ADP-forming), EC 6.2.1.5
   ATP + CoA + Succinate ⇌ ADP + Phosphate + Succinyl-CoA  (cytosol)
   Genes: LR134354_1_1165 and LR134354_1_1166

3. Fumarate reductase, EC 1.3.99.1
   2-Demethylmenaquinol 8 + Fumarate → 2-Demethylmenaquinone 8 + Succinate  (cytosol)
   Genes: LR134354_1_1755 or (LR134354_1_1755 and LR134354_1_1756)

4. Malate dehydrogenase, EC 1.1.1.37
   L-Malate + NAD+ ⇌ H+ + NADH + Oxaloacetate  (cytosol)
   Genes: LR134354_1_840

5. Citrate synthase, EC 2.3.3.3
   Acetyl-CoA + H2O + Oxaloacetate → Citrate + CoA + H+  (cytosol)
   Genes: LR134354_1_592

6. Aconitase, EC 4.2.1.3
   Citrate ⇌ Isocitrate  (cytosol)
   Genes: LR134354_1_930

7. Isocitrate dehydrogenase (NADP), EC 1.1.1.42
   Isocitrate + NADP+ ⇌ 2-Oxoglutarate + CO2 + NADPH  (cytosol)
   Genes: LR134354_1_1049

8. 2-Oxogluterate dehydrogenase, EC 2.3.1.61
   2-Oxoglutarate + CoA + NAD+ → CO2 + NADH + Succinyl-CoA  (cytosol)
   Genes: LR134354_1_1953

9. Citrate lyase, EC 4.1.3.6
   Citrate → Acetate + Oxaloacetate  (cytosol)

10. Succinate dehydrogenase, EC 1.3.5.1
   FADH2 + Fumarate → FAD + Succinate  (cytosol)
   Genes: LR134354_1_1755 or LR134354_1_2128 or (LR134354_1_1755 and LR134354_1_1756)

Subsystem: Citric Acid Cycle